One subsystem of Model Exported from COBRA Toolbox (segrelab/Prochlorococcus_Model), a genome-scale metabolic model of Prochlorococcus marinus subsp. pastoris str. CCMP1986: 13 reactions and 42 genes.

- NADP+ + H+ + 2 Reduced ferredoxin ⇌ NADPH + 2 Oxidized ferredoxin in the cytoplasm. ferredoxin---NADP+ reductase, no gene assigned.
- H2O + Diphosphate → 2 Orthophosphate in the cytoplasm. diphosphate phosphohydrolase, encoded by COBRAProtein188 and COBRAProtein195.
- H2O + Triphosphate ⇌ Orthophosphate + Diphosphate in the cytoplasm. Triphosphate phosphohydrolase, encoded by COBRAProtein188 and COBRAProtein195.
- 2 H+ + 2 Superoxide anion → Oxygen + Hydrogen peroxide in the cytoplasm. superoxide:superoxide oxidoreductase, encoded by COBRAProtein434.
- NADPH [cytoplasm] + 4 H+ [cytoplasm] + Plastoquinone [periplasm] → NADP+ [cytoplasm] + 3 H+ p [periplasm] + Plastoquinol [periplasm]. NAD(P)H dehydrogenase (plastoquinone-8 & 3 protons) (periplasm), encoded by COBRAProtein57 and COBRAProtein168 and COBRAProtein121 and COBRAProtein50 and COBRAProtein229 and COBRAProtein54 and COBRAProtein49 and COBRAProtein55 and COBRAProtein64 and COBRAProtein56 and COBRAProtein119 and COBRAProtein120 and COBRAProtein220 and COBRAProtein48 and COBRAProtein504 and COBRAProtein27.
- 3 ADP [cytoplasm] + 3 Orthophosphate [cytoplasm] + 14 H+ p [periplasm] → 3 H2O [cytoplasm] + 3 ATP [cytoplasm] + 14 H+ [cytoplasm]. ATP synthase (periplasm), encoded by COBRAProtein469 and COBRAProtein470 and COBRAProtein474 and COBRAProtein475 and COBRAProtein476 and COBRAProtein477 and COBRAProtein478 and COBRAProtein479 and COBRAProtein480.
- 2 H+ [cytoplasm] + 2 Ferricytochrome c p [periplasm] + Plastoquinol [periplasm] → 4 H+ p [periplasm] + 2 Ferrocytochrome c p [periplasm] + Plastoquinone [periplasm]. cytochrome b6/f complex periplasm, encoded by COBRAProtein135 and COBRAProtein136 and COBRAProtein179 and COBRAProtein180 and COBRAProtein272 and COBRAProtein368 and COBRAProtein398.
- Oxygen [cytoplasm] + 8 H+ [cytoplasm] + 4 Ferrocytochrome c p [periplasm] → 2 H2O [cytoplasm] + 4 H+ p [periplasm] + 4 Ferricytochrome c p [periplasm]. cytochrome c oxidase, synechocystis (2 protons), encoded by COBRAProtein174 and COBRAProtein170 and COBRAProtein171 and COBRAProtein172 and COBRAProtein173 and COBRAProtein300.
- 2 H+ [cytoplasm] + 2 Oxidized_plastocyanin [periplasm] + Plastoquinol [periplasm] → 4 H+ p [periplasm] + Plastoquinone [periplasm] + 2 Reduced_plastocyanin [periplasm]. cytochrome b6/f complex periplasm, encoded by COBRAProtein135 and COBRAProtein136 and COBRAProtein179 and COBRAProtein180 and COBRAProtein272 and COBRAProtein368 and COBRAProtein398.
- Oxygen [cytoplasm] + 8 H+ [cytoplasm] + 4 Reduced_plastocyanin [periplasm] → 2 H2O [cytoplasm] + 4 H+ p [periplasm] + 4 Oxidized_plastocyanin [periplasm]. cytochrome c oxidase, synechocystis (2 protons periplasm), encoded by COBRAProtein174 and COBRAProtein170 and COBRAProtein171 and COBRAProtein172 and COBRAProtein173 and COBRAProtein300.
- Oxygen [cytoplasm] + 2 Plastoquinol [periplasm] → 2 H2O [cytoplasm] + 2 Plastoquinone [periplasm]. cytochrome oxidase bd (plastocianine-8: 2 protons) (periplasm), encoded by COBRAProtein174 and COBRAProtein170 and COBRAProtein171 and COBRAProtein172 and COBRAProtein139.
- NADPH [cytoplasm] + 4 H+ [cytoplasm] + Plastoquinone [unknownCompartment5] → NADP+ [cytoplasm] + 3 H+ th [unknownCompartment5] + Plastoquinol [unknownCompartment5]. NAD(P)H dehydrogenase (plastoquinone-8 & 3 protons) (thylakoid), encoded by COBRAProtein57 and COBRAProtein168 and COBRAProtein121 and COBRAProtein50 and COBRAProtein229 and COBRAProtein54 and COBRAProtein49 and COBRAProtein55 and COBRAProtein64 and COBRAProtein56 and COBRAProtein119 and COBRAProtein120 and COBRAProtein220 and COBRAProtein48 and COBRAProtein504 and COBRAProtein27.
- Oxygen [cytoplasm] + 2 Plastoquinol [unknownCompartment5] → 2 H2O [cytoplasm] + 2 Plastoquinone [unknownCompartment5]. cytochrome oxidase bd (plastocianine-8: 2 protons) (lumen), encoded by COBRAProtein174 and COBRAProtein170 and COBRAProtein171 and COBRAProtein172 and COBRAProtein139.

Subsystem: Oxidative Phosphorylation